Phenylalanine metabolism in Helicobacter pylori G27
Subsystem of AGORA2 Helicobacter pylori G27, a genome-scale metabolic model of Helicobacter pylori G27, version 2.01. It holds 11 reactions and 13 genes.
Reactions are grouped by the subsystem they have in other AGORA2 strains.

1. 3-deoxy-D-arabino-heptulosonate 7-phosphate synthetase, EC 4.1.2.15
   D-Erythrose 4-phosphate + H2O + Phosphoenolpyruvate => 2-Dehydro-3-deoxy-D-arabino-heptonate 7-phosphate + phosphate  (cytoplasm)
   Genes: unknown gene and HPG27_RS00680 and unknown gene
   MetaNetX MNXR1486

2. 3-dehydroquinate synthase, EC 4.2.3.4
   2-Dehydro-3-deoxy-D-arabino-heptonate 7-phosphate => 3-Dehydroquinate + phosphate  (cytoplasm)
   Genes: WP_001156364.1 or HPG27_RS01420
   MetaNetX MNXR1594

3. 3-dehydroquinate dehydratase, irreversible, EC 4.2.1.10
   3-Dehydroquinate => 3-Dehydroshikimate + H2O  (cytoplasm)
   Genes: HPG27_RS02060 or WP_000699284.1
   MetaNetX MNXR55233

4. shikimate dehydrogenase, EC 1.1.1.25
   3-Dehydroshikimate + H+ + NADPH <=> NADP+ + Shikimate  (cytoplasm)
   Genes: HPG27_RS06260 or WP_000769599.1
   MetaNetX MNXR55917

5. shikimate kinase, EC 2.7.1.71
   ATP + Shikimate => ADP + H+ + Shikimate 5-phosphate  (cytoplasm)
   Genes: 563041.6.164_1.peg
   MetaNetX MNXR4842

6. 3-phosphoshikimate 1-carboxyvinyltransferase, EC 2.5.1.19
   Phosphoenolpyruvate + Shikimate 5-phosphate <=> 5-O-(1-Carboxyvinyl)-3-phosphoshikimate + phosphate  (cytoplasm)
   Genes: 563041.6.1086_6.peg
   MetaNetX MNXR4464

7. chorismate synthase, EC 4.2.3.5
   5-O-(1-Carboxyvinyl)-3-phosphoshikimate => chorismate + phosphate  (cytoplasm)
   Genes: 563041.6.669.peg
   MetaNetX MNXR1160

8. chorismate mutase, EC 5.4.99.5
   chorismate => Prephenate  (cytoplasm)
   Genes: 563041.6.300_10.peg or 563041.6.677_10_21.peg
   MetaNetX MNXR1159

9. L-arogenate:2-oxoglutarate aminotransferase, EC 2.6.1.57
   L-Arogenate + Oxaloacetate <=> L-aspartate + Prephenate  (cytoplasm)
   Genes: 563041.6.677_10_21.peg
   MetaNetX MNXR8691

10. 3,4-dihydroxy-L-phenylalanine:oxygen oxidoreductase (deaminating)
   2 L-dopa <=> 2 3-(4-hydroxyphenyl)pyruvate + 2 Ammonium  (cytoplasm)
   Genes: WP_000255244.1

11. Phenylalanine Transaminase, EC 2.6.1.1, 2.6.1.42, 2.6.1.5, 2.6.1.57, 2.6.1.58, 2.6.1.9
   2-Oxoglutarate + L-phenylalanine <=> L-glutamate + keto-phenylpyruvate  (cytoplasm)
   Genes: 563041.6.677_10_21.peg
   Rhea 25155; KEGG R00694; MetaNetX MNXR102631

Genes: 563041.6.300_10.peg, 563041.6.677_10_21.peg, 563041.6.669.peg, HPG27_RS00680, WP_000255244.1, WP_001156364.1, HPG27_RS01420, HPG27_RS02060, WP_000699284.1, 563041.6.1086_6.peg, HPG27_RS06260, WP_000769599.1, 563041.6.164_1.peg